# Phenylalanine, tyrosine and tryptophan biosynthesis - Bradyrhizobium genosp. L
KEGG pathway bgk00400
Organism: Bradyrhizobium genosp. L (Prokaryotes > Bacteria > Alphaproteobacteria > Bradyrhizobium)
Derived from the reference map by orthology, which does not show that the pathway is active here.
Class: Metabolism > Amino acid metabolism

Shikimate pathway, phosphoenolpyruvate + erythrose-4P => chorismate (module M00022, complete in this genome)
Step 1: Phosphoenolpyruvate + D-Erythrose 4-phosphate => 2-Dehydro-3-deoxy-D-arabino-heptonate 7-phosphate. Phosphoenolpyruvate + D-Erythrose 4-phosphate + H2O <=> 2-Dehydro-3-deoxy-D-arabino-heptonate 7-phosphate + Orthophosphate (R01826, EC 2.5.1.54). Catalysed by 3-deoxy-7-phosphoheptulonate synthase: IC762_14510, IC762_17195.
Step 2: 2-Dehydro-3-deoxy-D-arabino-heptonate 7-phosphate => 3-Dehydroquinate. 2-Dehydro-3-deoxy-D-arabino-heptonate 7-phosphate <=> 3-Dehydroquinate + Orthophosphate (R03083, EC 4.2.3.4). Catalysed by 3-dehydroquinate synthase: IC762_03245.
Step 3: 3-Dehydroquinate <=> 3-Dehydroshikimate. 3-Dehydroquinate <=> 3-Dehydroshikimate + H2O (R03084, EC 4.2.1.10). Catalysed by 3-dehydroquinate dehydratase II: aroQ (IC762_16770).
Step 4: 3-Dehydroshikimate <=> Shikimate. Shikimate + NADP+ <=> 3-Dehydroshikimate + NADPH + H+ (R02413, EC 1.1.1.25). Catalysed by shikimate dehydrogenase: aroE (IC762_19595), IC762_29140.
Step 5: Shikimate => Shikimate 3-phosphate. ATP + Shikimate <=> ADP + Shikimate 3-phosphate (R02412, EC 2.7.1.71). Catalysed by shikimate kinase: IC762_03240.
Step 6: Shikimate 3-phosphate <=> 5-O-(1-Carboxyvinyl)-3-phosphoshikimate. Phosphoenolpyruvate + Shikimate 3-phosphate <=> Orthophosphate + 5-O-(1-Carboxyvinyl)-3-phosphoshikimate (R03460, EC 2.5.1.19). Catalysed by 3-phosphoshikimate 1-carboxyvinyltransferase: aroA (IC762_00435).
Step 7: 5-O-(1-Carboxyvinyl)-3-phosphoshikimate => Chorismate. 5-O-(1-Carboxyvinyl)-3-phosphoshikimate <=> Chorismate + Orthophosphate (R01714, EC 4.2.3.5). Catalysed by chorismate synthase: aroC (IC762_09530).

Tryptophan biosynthesis, chorismate => tryptophan (module M00023, complete in this genome)
Step 1: Chorismate => Anthranilate. Chorismate + Ammonia <=> Anthranilate + Pyruvate + H2O (R00985, EC 4.1.3.27). Catalysed by anthranilate synthase: IC762_08685. Alternatively: Chorismate + L-Glutamine <=> Anthranilate + Pyruvate + L-Glutamate (R00986, EC 4.1.3.27). Catalysed by anthranilate synthase: IC762_08685.
Step 2: Anthranilate <=> N-(5-Phospho-D-ribosyl)anthranilate. N-(5-Phospho-D-ribosyl)anthranilate + Diphosphate <=> Anthranilate + 5-Phospho-alpha-D-ribose 1-diphosphate (R01073, EC 2.4.2.18). Catalysed by anthranilate phosphoribosyltransferase: trpD (IC762_19520).
Step 3: N-(5-Phospho-D-ribosyl)anthranilate <=> 1-(2-Carboxyphenylamino)-1-deoxy-D-ribulose 5-phosphate (R03509, EC 5.3.1.24). Catalysed by phosphoribosylanthranilate isomerase: IC762_00390.
Step 4: 1-(2-Carboxyphenylamino)-1-deoxy-D-ribulose 5-phosphate <=> Indoleglycerol phosphate. 1-(2-Carboxyphenylamino)-1-deoxy-D-ribulose 5-phosphate <=> Indoleglycerol phosphate + CO2 + H2O (R03508, EC 4.1.1.48). Catalysed by indole-3-glycerol phosphate synthase: trpC (IC762_19525).
Step 5: Indoleglycerol phosphate <=> L-Tryptophan. L-Serine + Indoleglycerol phosphate <=> L-Tryptophan + D-Glyceraldehyde 3-phosphate + H2O (R02722, EC 4.2.1.20). Catalysed by tryptophan synthase alpha chain: IC762_00380; tryptophan synthase beta chain: trpB (IC762_00385).

Further reactions
  Prephenate => Phenylpyruvate. Prephenate <=> Phenylpyruvate + H2O + CO2 (R01373, EC 4.2.1.51, 4.2.1.91). Catalysed by cyclohexadienyl dehydratase: IC762_18610; prephenate dehydratase: IC762_32330.
  Phenylpyruvate <=> L-Phenylalanine. L-Phenylalanine + 2-Oxoglutarate <=> Phenylpyruvate + L-Glutamate (R00694, EC 2.6.1.1, 2.6.1.9). Catalysed by aspartate aminotransferase: IC762_14670, IC762_29170; histidinol-phosphate aminotransferase: IC762_28245, IC762_31540.
  Prephenate <=> 3-(4-Hydroxyphenyl)pyruvate. Prephenate + NAD+ <=> 3-(4-Hydroxyphenyl)pyruvate + CO2 + NADH + H+ (R01728, EC 1.3.1.12). Catalysed by cyclohexadieny/prephenate dehydrogenase: IC762_31545.
  3-(4-Hydroxyphenyl)pyruvate <=> L-Tyrosine. L-Tyrosine + 2-Oxoglutarate <=> 3-(4-Hydroxyphenyl)pyruvate + L-Glutamate (R00734, EC 2.6.1.1, 2.6.1.9). Catalysed by aspartate aminotransferase: IC762_14670, IC762_29170; histidinol-phosphate aminotransferase: IC762_28245, IC762_31540.
  L-Arogenate => L-Tyrosine. L-Arogenate + NAD+ <=> L-Tyrosine + CO2 + NADH + H+ (R00732, EC 1.3.1.43). Catalysed by cyclohexadieny/prephenate dehydrogenase: IC762_31545.
  L-Arogenate => L-Phenylalanine. L-Arogenate <=> L-Phenylalanine + H2O + CO2 (R00691, EC 4.2.1.51, 4.2.1.91). Catalysed by cyclohexadienyl dehydratase: IC762_18610; prephenate dehydratase: IC762_32330.
  Shikimate <=> 3-Dehydroshikimate. Shikimate + NAD+ <=> 3-Dehydroshikimate + NADH + H+ (R06847, EC 1.1.1.24). Catalysed by quinate/shikimate dehydrogenase (NAD+): IC762_02850.
  Indoleglycerol phosphate <=> Indole. Indoleglycerol phosphate <=> Indole + D-Glyceraldehyde 3-phosphate (R02340, EC 4.2.1.20). Catalysed by tryptophan synthase alpha chain: IC762_00380; tryptophan synthase beta chain: trpB.
  Indole => L-Tryptophan. L-Serine + Indole <=> L-Tryptophan + H2O (R00674, EC 4.2.1.20). Catalysed by tryptophan synthase alpha chain: IC762_00380; tryptophan synthase beta chain: trpB.
  Quinate <=> 3-Dehydroquinate. Quinate + NAD+ <=> 3-Dehydroquinate + NADH + H+ (R01872, EC 1.1.1.24). Catalysed by quinate/shikimate dehydrogenase (NAD+): IC762_02850.

Modules complete in this genome
  Shikimate pathway, phosphoenolpyruvate + erythrose-4P => chorismate (M00022)
  Tryptophan biosynthesis, chorismate => tryptophan (M00023)
